Folate biosynthesis in an organism or community that the file does not name
Subsystem of bin35.mdl (vicru93/Community-scale-metabolic-modelling-in-AD), a genome-scale metabolic model of an organism or community that the file does not name. It holds 9 reactions and 9 genes.
The model file names no subsystems; reactions are grouped by the subsystem or pathway that their identifiers have in BiGG, VMH, KEGG or MetaCyc, so a group may be only a fragment of its pathway.

1. 2,5-Diaminopyrimidine nucleoside triphosphate mutase (rxn03421_c0), EC 3.5.4.16
   2,5-Diaminopyrimidine nucleoside triphosphate ⇌ 2,5-Diamino-6-(5'-triphosphoryl-3',4'-trihydroxy-2'-oxopentyl)- amino-4-oxopyrimidine  (cytosol)
   Genes: bin35_IDBA_re-assembly_contigs.fa_assembly.RAST.CDS.95 and bin35_IDBA_re-assembly_contigs.fa_assembly.RAST.CDS.95_mRNA
   KEGG R05048; MetaNetX MNXR105383

2. 2-Amino-4-hydroxy-6-(erythro-1,2,3-trihydroxypropyl) dihydropteridine triphosphate hydrolase (rxn03174_c0), EC 3.5.4.16
   2,5-Diamino-6-(5'-triphosphoryl-3',4'-trihydroxy-2'-oxopentyl)- amino-4-oxopyrimidine → H2O + 7,8-Dihydroneopterin 3'-triphosphate  (cytosol)
   Genes: bin35_IDBA_re-assembly_contigs.fa_assembly.RAST.CDS.3381
   KEGG R04639; MetaNetX MNXR105370

3. 7,8-dihydroneopterin 3'-triphosphate acetaldehyde-lyase (6-carboxy-5,6,7,8-tetrahydropterin and triphosphate-forming) (rxn16806_c0), EC 4.1.2.50
   H2O + 7,8-Dihydroneopterin 3'-triphosphate ⇌ H+ + Acetaldehyde + Triphosphate + 2-amino-4-oxo-3,4,5,6,7,8-hexahydropteridine-6-carboxylate  (cytosol)
   Genes: bin35_IDBA_re-assembly_contigs.fa_assembly.RAST.CDS.566_mRNA and bin35_IDBA_re-assembly_contigs.fa_assembly.RAST.CDS.566
   Rhea 27969, 27967; KEGG R09959; MetaNetX MNXR95095

4. 6-carboxy-5,6,7,8-tetrahydropterin ammonia-lyase (rxn39964_c0), EC 4.3.99.3
   H+ + 2-amino-4-oxo-3,4,5,6,7,8-hexahydropteridine-6-carboxylate → NH3 + 2-amino-4-oxo-4,7-dihydro-3H-pyrrolo[2,3-d]pyrimidine-5-carboxylate  (cytosol)
   Genes: bin35_IDBA_re-assembly_contigs.fa_assembly.RAST.CDS.565_mRNA and bin35_IDBA_re-assembly_contigs.fa_assembly.RAST.CDS.565
   Rhea 27975; KEGG R10002; MetaNetX MNXR96522

5. 7-carboxy-7-carbaguanine:ammonia ligase (ADP-forming) (rxn16824_c0), EC 6.3.4.20
   ATP + NH3 + 2-amino-4-oxo-4,7-dihydro-3H-pyrrolo[2,3-d]pyrimidine-5-carboxylate → H2O + ADP + Phosphate + H+ + 7-Cyano-7-deazaguanine  (cytosol)
   Genes: bin35_IDBA_re-assembly_contigs.fa_assembly.RAST.CDS.563_mRNA and bin35_IDBA_re-assembly_contigs.fa_assembly.RAST.CDS.563
   Rhea 27983; KEGG R09978; MetaNetX MNXR96492

6. Dihydroneopterin monophosphate dephosphorylase (rxn03168_c0), EC 3.6.1.-
   Dihydroneopterin phosphate + H2O → Phosphate + Dihydroneopterin  (cytosol)
   Rhea 25309, 25308; KEGG R04621; MetaNetX MNXR126238

7. 2-amino-4-hydroxy-6-(D-erythro-1,2,3-trihydroxypropyl)-7,8-dihydropteridine glycolaldehyde-lyase (rxn02504_c0), EC 4.1.2.25
   Dihydroneopterin → Glycolaldehyde + 6-hydroxymethyl dihydropterin  (cytosol)
   Rhea 10541, 10543; KEGG R03504; MetaNetX MNXR125603

8. 2-amino-4-hydroxy-6-hydroxymethyl-7,8-dihydropteridine:4-aminobenzoate 2-amino-4-hydroxydihydropteridine-6-methenyltransferase (rxn02200_c0), EC 2.5.1.15
   ABEE + 6-hydroxymethyl dihydropterin → Dihydropteroate + H2O  (cytosol)
   Rhea 30890; KEGG R03066; MetaNetX MNXR140386, MNXR139168

9. 7,8-dihydropteroate:L-glutamate ligase (ADP-forming) (rxn01603_c0), EC 6.3.2.12, 6.3.2.17
   ATP + L-Glutamate + Dihydropteroate → ADP + Phosphate + H+ + Dihydrofolate  (cytosol)
   Rhea 23585, 23587; KEGG R02237; MetaNetX MNXR138234, MNXR140043